Sphingolipid metabolism in Saccharomyces cerevisiae S288C
Subsystem of Model Exported from COBRA Toolbox (hongzhonglu/yeast_GEM_multi_omics_analysis), a genome-scale metabolic model of Saccharomyces cerevisiae S288C. It holds 14 reactions and 7 genes.

- 3-ketosphinganine + H+ + NADPH → NADP(+) + sphinganine in the cytoplasm. 3-dehydrosphinganine reductase, encoded by TSC10. model.S(602,36) curated (PR #222)
- lignoceric acid + sphinganine ⇌ ceramide-1 (C24) + H2O in the cytoplasm. dihydroceramidase, encoded by YDC1. model.S(611,297) curated (PR #222)
- ceramide-1 (C24) + H+ + NADPH + oxygen → ceramide-2 (C24) + H2O + NADP(+) in the cytoplasm. ceramide-1 hydroxylase (24C), encoded by SUR2.
- ceramide-2 (C24) + H2O → lignoceric acid + phytosphingosine in the cytoplasm. dihydroceramidase, encoded by YDC1. model.S(611,299) curated (PR #222)
- ATP + phytosphingosine → ADP + H+ + phytosphingosine 1-phosphate in the cytoplasm. sphingolipid long chain base kinase (phytosphingosine), encoded by LCB5 or LCB4.
- phytosphingosine 1-phosphate → 2-hydroxyhexadecanal + O-phosphoethanolamine in the cytoplasm. Phytosphingosine phosphate lyase, encoded by DPL1.
- cerotic acid + sphinganine ⇌ ceramide-1 (C26) + H2O in the cytoplasm. dihydroceramidase, encoded by YDC1. model.S(611,298) curated (PR #222)
- ceramide-1 (C26) + H+ + NADPH + oxygen → ceramide-2 (C26) + H2O + NADP(+) in the cytoplasm. ceramide-1 hydroxylase (26C), encoded by SUR2.
- ceramide-2 (C26) + H2O → cerotic acid + phytosphingosine in the cytoplasm. dihydroceramidase, encoded by YDC1. model.S(611,300) curated (PR #222)
- H+ + NADPH + oxygen + sphinganine → H2O + NADP(+) + phytosphingosine in the cytoplasm. phytosphingosine synthesis, encoded by SUR2. MetaNetX ID curated (PR #220) | alternative MetaNetX ID MNXR110321 (PR #220)
- ATP + sphinganine → ADP + H+ + sphinganine 1-phosphate in the cytoplasm. sphingolipid long chain base kinase (sphinganine), encoded by LCB5 or LCB4.
- sphinganine 1-phosphate → hexadecanal + O-phosphoethanolamine in the cytoplasm. sphinganine phosphate lyase, encoded by DPL1.
- H2O + NAD + 2-Propynal ⇌ 2 H+ + NADH + Propynoate in the cytoplasm. 2-Propyn-1-al:NAD+ oxidoreductase, encoded by HFD1. added after new annotation (PR #142)
- H2O + NAD + 3alpha,7alpha-Dihydroxy-5beta-cholestan-26-al ⇌ 2 H+ + NADH + 3alpha,7alpha-Dihydroxy-5beta-cholestanate in the cytoplasm. 3alpha,7alpha-Dihydroxy-5beta-cholestan-26-al:NAD+ oxidoreductase, encoded by HFD1. added after new annotation (PR #142)